AGORA2 Escherichia coli P0298942 15: ROS detoxification
Organism: Escherichia coli P0298942 15
3 reactions and 6 genes.

reaction | equation | compartment | EC | gene rule | PMID
Superoxide Dismutase | 2 H+ + 2 superoxide -> Hydrogen peroxide + O2 | cytosol | 1.15.1.1 | ECP029894215_RS23030 or ECP029894215_RS11045 or ECP029894215_RS10995 | -
hydrogen peroxide reductase (thioredoxin) | Hydrogen peroxide + Reduced thioredoxin -> 2 H2O + Oxidized thioredoxin | cytosol | 1.11.1.7 | ECP029894215_RS22355 | -
Hydrogen-Peroxide:Hydrogen-Peroxide Oxidoreductase Ec:1.11.1.6 | 2 Hydrogen peroxide -> 2 H2O + O2 | cytosol | 1.11.1.6 | ECP029894215_RS11460 or ECP029894215_RS23230 | -

Genes: ECP029894215_RS23030, ECP029894215_RS11045, ECP029894215_RS10995, ECP029894215_RS22355, ECP029894215_RS11460, ECP029894215_RS23230